beta-Alanine metabolism - Amycolatopsis sp. EV170708-02-1
KEGG pathway amye00410
Organism: Amycolatopsis sp. EV170708-02-1 (Prokaryotes > Bacteria > Actinomycetota > Amycolatopsis)
The steps and any description are KEGG's general ones. This genome's genes are matched to them by orthology.
Class: Metabolism > Metabolism of other amino acids

[Reactions]
- Propanoyl-CoA <=> Propenoyl-CoA. Propanoyl-CoA + Oxygen <=> Propenoyl-CoA + Hydrogen peroxide (R12356, EC 1.3.3.6). Catalysed by acyl-CoA oxidase: MJQ72_15105.
- Propenoyl-CoA <=> 3-Hydroxypropionyl-CoA. 3-Hydroxypropionyl-CoA <=> Propenoyl-CoA + H2O (R03045, EC 4.2.1.17). Catalysed by enoyl-CoA hydratase: MJQ72_17900, MJQ72_38860; 3-hydroxyacyl-CoA dehydrogenase / enoyl-CoA hydratase / 3-hydroxybutyryl-CoA epimerase: MJQ72_16005.
- 3-Oxopropanoate => Acetyl-CoA. 3-Oxopropanoate + CoA + NAD+ <=> Acetyl-CoA + CO2 + NADH + H+ (R00705, EC 1.2.1.18, 1.2.1.27). Catalysed by malonate-semialdehyde dehydrogenase (acetylating) / methylmalonate-semialdehyde dehydrogenase: MJQ72_24440.
- 3-Oxopropanoate => Acetyl-CoA. 3-Oxopropanoate + CoA + NADP+ <=> Acetyl-CoA + CO2 + NADPH + H+ (R00706, EC 1.2.1.18). Catalysed by malonate-semialdehyde dehydrogenase (acetylating) / methylmalonate-semialdehyde dehydrogenase: MJQ72_24440.
- beta-Alanine <=> 3-Oxopropanoate. beta-Alanine + 2-Oxoglutarate <=> 3-Oxopropanoate + L-Glutamate (R00908, EC 2.6.1.19). Catalysed by 4-aminobutyrate aminotransferase: MJQ72_16090, MJQ72_40840; 4-aminobutyrate aminotransferase / (S)-3-amino-2-methylpropionate transaminase / 5-aminovalerate transaminase: gabT (MJQ72_35470).
- beta-Alanine => Pantothenate. ATP + (R)-Pantoate + beta-Alanine <=> AMP + Diphosphate + Pantothenate (R02473, EC 6.3.2.1). Catalysed by pantoate--beta-alanine ligase: panC (MJQ72_11960).
- L-Aspartate => beta-Alanine. L-Aspartate <=> beta-Alanine + CO2 (R00489, EC 4.1.1.11, 4.1.1.15). Catalysed by aspartate 1-decarboxylase: MJQ72_11965; glutamate decarboxylase: MJQ72_44295.
- 3-Ureidopropionate <=> beta-Alanine. 3-Ureidopropionate + H2O <=> beta-Alanine + CO2 + Ammonia (R00905, EC 3.5.1.6). Catalysed by beta-ureidopropionase: MJQ72_30735; beta-ureidopropionase / N-carbamoyl-L-amino-acid hydrolase: MJQ72_35070.
- 3-Aminopropanal => beta-Alanine. 3-Aminopropanal + NAD+ + H2O <=> beta-Alanine + NADH + H+ (R00904, EC 1.2.1.3). Catalysed by aldehyde dehydrogenase (NAD+): MJQ72_07440, MJQ72_37110.
- 4-Aminobutyraldehyde => 4-Aminobutanoate. 4-Aminobutyraldehyde + NAD+ + H2O <=> 4-Aminobutanoate + NADH + H+ (R02549, EC 1.2.1.3). Catalysed by aldehyde dehydrogenase (NAD+): MJQ72_07440, MJQ72_37110.
- 1,3-Diaminopropane => 3-Aminopropanal. 1,3-Diaminopropane + Oxygen + H2O <=> 3-Aminopropanal + Ammonia + Hydrogen peroxide (R03139, EC 1.4.3.21). Catalysed by primary-amine oxidase: MJQ72_10360.
